workspaceWorkingMsiModel25Aug (franciscozorrilla/Chalmers-iGEM2018): Purine metabolism
Organism: an organism or community that the file does not name
7 reactions.
The model file names no subsystems; reactions are grouped by the subsystem or pathway that their identifiers have in BiGG, VMH, KEGG or MetaCyc, so a group may be only a fragment of its pathway.

1. 5-Phospho-D-ribosylamine:glycine ligase (ADP-forming) (r166)
   ATP + Glycine + 5-Phospho-beta-D-ribosylamine <-> ADP + Phosphate + 5'-Phosphoribosylglycinamide  (system)

2. 10-Formyltetrahydrofolate:5'-phosphoribosylglycinamide formyltransferase (r166b)
   5'-Phosphoribosylglycinamide + 10-Formyltetrahydrofolate <-> 5'-Phosphoribosyl-N-formylglycinamide + Tetrahydrofolate  (system)

3. 5'-Phosphoribosylformylglycinamide:L-glutamine amido-ligase (ADP-forming) (r166c)
   ATP + L-Glutamine + H2O + 5'-Phosphoribosyl-N-formylglycinamide <-> ADP + 2-(Formamido)-N1-(5-phospho-D-ribosyl)acetamidine + L-Glutamate + Phosphate  (system)

4. phosphoribosylglycinamide formyltransferase (r167)
   N1-(5-Phospho-D-ribosyl)glycinamide + H2O + 5,10-Methenyltetrahydrofolate <-> N2-Formyl-N1-(5-phospho-D-ribosyl)glycinamide + Tetrahydrofolate  (system)

5. IMP 1,2-hydrolase (decyclizing) (r353)
   H2O + IMP <-> 5-Formamido-1-(5-phospho-D-ribosyl)imidazole-4-carboxamide  (system)

6. ATP:AMP phosphotransferase (r446)
   AMP + ATP <-> 2 ADP  (system)

7. GTP diphosphohydrolase (diphosphate-forming) (r447)
   GTP + H2O <-> GMP + Diphosphate  (system)